bin72.mdl (vicru93/Community-scale-metabolic-modelling-in-AD): Transport
Organism: an organism or community that the file does not name
30 reactions and 50 genes.
The model file names no subsystems; reactions are grouped by the subsystem or pathway that their identifiers have in BiGG, VMH, KEGG or MetaCyc, so a group may be only a fragment of its pathway.

reaction | equation | compartment | EC | gene rule | PMID
Lead (Pb+2) ABC transporter | H2O [cytosol] + ATP [cytosol] + Pb [cytosol] → ADP [cytosol] + Phosphate [cytosol] + H+ [cytosol] + Pb [extracellular space] | several | - | bin72.fa_assembly.RAST.CDS.585 | -
phosphate ABC transporter permease protein | PPi [cytosol] + H+ [cytosol] → PPi [extracellular space] + H+ [extracellular space] | several | - | bin72.fa_assembly.RAST.CDS.906 and bin72.fa_assembly.RAST.CDS.906_mRNA | -
Cadmium-translocating P-type ATPase | H2O [cytosol] + ATP [cytosol] + Cd2+ [cytosol] → ADP [cytosol] + Phosphate [cytosol] + H+ [cytosol] + Cd2+ [extracellular space] | several | 3.6.3.3, 3.6.3.46 | bin72.fa_assembly.RAST.CDS.585 | -
cadminum transport out via antiport | H+ [extracellular space] + K+ [extracellular space] + Cd2+ [cytosol] ⇌ H+ [cytosol] + K+ [cytosol] + Cd2+ [extracellular space] | several | - | bin72.fa_assembly.RAST.CDS.907_mRNA and bin72.fa_assembly.RAST.CDS.907 and bin72.fa_assembly.RAST.CDS.736 and bin72.fa_assembly.RAST.CDS.736_mRNA | -
INSt2r | H+ [extracellular space] + Inosine [extracellular space] ⇌ H+ [cytosol] + Inosine [cytosol] | several | - | bin72.fa_assembly.RAST.CDS.686 and bin72.fa_assembly.RAST.CDS.686_mRNA | -
calcium transport in/out via proton antiporter | Ca2+ [cytosol] + H+ [extracellular space] ⇌ Ca2+ [extracellular space] + H+ [cytosol] | several | 2.A.19.-.- | bin72.fa_assembly.RAST.CDS.1187_mRNA and bin72.fa_assembly.RAST.CDS.1187 | -
Copper transport via ABC system | H2O [cytosol] + ATP [cytosol] + Cu2+ [extracellular space] → ADP [cytosol] + Phosphate [cytosol] + Cu2+ [cytosol] + H+ [cytosol] | several | - | bin72.fa_assembly.RAST.CDS.585 | -
chromate transport out via proton antiport | H+ [extracellular space] + chromate [cytosol] ⇌ H+ [cytosol] + chromate [extracellular space] | several | 2.A.51.-.- | bin72.fa_assembly.RAST.CDS.1444 and bin72.fa_assembly.RAST.CDS.1444_mRNA and bin72.fa_assembly.RAST.CDS.1443 and bin72.fa_assembly.RAST.CDS.1443_mRNA | -
phosphate-transporting ATPase | H2O [cytosol] + ATP [cytosol] + Phosphate [extracellular space] → ADP [cytosol] + 2 Phosphate [cytosol] + H+ [cytosol] | several | 7.3.2.1, 3.6.3.27 | bin72.fa_assembly.RAST.CDS.666 and bin72.fa_assembly.RAST.CDS.666_mRNA | -
D-xylose transport in via proton symport | H+ [extracellular space] + Xylose [extracellular space] ⇌ H+ [cytosol] + Xylose [cytosol] | several | - | (bin72.fa_assembly.RAST.CDS.707 and bin72.fa_assembly.RAST.CDS.7 and bin72.fa_assembly.RAST.CDS.707_mRNA and bin72.fa_assembly.RAST.CDS.7_mRNA) or (bin72.fa_assembly.RAST.CDS.1258_mRNA and bin72.fa_assembly.RAST.CDS.1966_mRNA and bin72.fa_assembly.RAST.CDS.1258 and bin72.fa_assembly.RAST.CDS.1966) | -
D-galacturonate transport via proton symport, reversible | H+ [extracellular space] + D-Galacturonate [extracellular space] ⇌ H+ [cytosol] + D-Galacturonate [cytosol] | several | 2.A.1.14.- | bin72.fa_assembly.RAST.CDS.1522 and bin72.fa_assembly.RAST.CDS.1522_mRNA | -
sulfate transport in via proton symport | Sulfate [extracellular space] + H+ [extracellular space] ⇌ Sulfate [cytosol] + H+ [cytosol] | several | 2.A.53.-.- | bin72.fa_assembly.RAST.CDS.94_mRNA and bin72.fa_assembly.RAST.CDS.94 | -
Vitamin ABC transport | H2O [cytosol] + ATP [cytosol] + Vitamin B12 [extracellular space] → ADP [cytosol] + Phosphate [cytosol] + H+ [cytosol] + Vitamin B12 [cytosol] | several | - | bin72.fa_assembly.RAST.CDS.647 and bin72.fa_assembly.RAST.CDS.646 and bin72.fa_assembly.RAST.CDS.1225 | -
cobalt (Co+2) transport via diffusion (extracellular to periplasm) | Co2+ [cytosol] ⇌ Co2+ [extracellular space] | several | - | bin72.fa_assembly.RAST.CDS.1136 and bin72.fa_assembly.RAST.CDS.1136_mRNA | -
chloride (Cl-1) transport via diffusion (extracellular to periplasm) | Cl- [extracellular space] ⇌ Cl- [cytosol] | several | - | bin72.fa_assembly.RAST.CDS.1812_mRNA and bin72.fa_assembly.RAST.CDS.1812 | -
Tetrathionate transport in via proton symport | H+ [extracellular space] + Tetrathionate [extracellular space] ⇌ H+ [cytosol] + Tetrathionate [cytosol] | several | - | - | -
formate transport in via proton symport | Formate [extracellular space] + H+ [extracellular space] ⇌ Formate [cytosol] + H+ [cytosol] | several | - | - | -
TrnRxn_cpd03662 | n-Butanol [cytosol] ⇌ n-Butanol [extracellular space] | several | - | - | -
D-lactate transport via proton symport (periplasm) | H+ [extracellular space] + D-Lactate [extracellular space] ⇌ H+ [cytosol] + D-Lactate [cytosol] | several | - | - | -
AMP transport in/out via proton symport | AMP [extracellular space] + H+ [extracellular space] → AMP [cytosol] + H+ [cytosol] | several | - | - | -
riboflavin transport in via proton symport | H+ [extracellular space] + Riboflavin [extracellular space] → H+ [cytosol] + Riboflavin [cytosol] | several | - | - | -
manganese transport in via proton symport | Mn2+ [extracellular space] + H+ [extracellular space] → Mn2+ [cytosol] + H+ [cytosol] | several | 2.A.55.-.- | - | -
folate transport via proton simport | H+ [extracellular space] + Folate [extracellular space] → H+ [cytosol] + Folate [cytosol] | several | - | - | -
GMP transport via proton symport | H+ [extracellular space] + GMP [extracellular space] → H+ [cytosol] + GMP [cytosol] | several | - | - | -
zinc transport via ABC system | H2O [cytosol] + ATP [cytosol] + Zn2+ [extracellular space] → ADP [cytosol] + Phosphate [cytosol] + Zn2+ [cytosol] + H+ [cytosol] | several | 3.A.1.15.-, 7.2.2.s | bin72.fa_assembly.RAST.CDS.1555_mRNA and bin72.fa_assembly.RAST.CDS.1556_mRNA and bin72.fa_assembly.RAST.CDS.1555 and bin72.fa_assembly.RAST.CDS.1556 and bin72.fa_assembly.RAST.CDS.570_mRNA and bin72.fa_assembly.RAST.CDS.570 | -
ZN2t4 | Zn2+ [cytosol] + H+ [extracellular space] + K+ [extracellular space] ⇌ Zn2+ [extracellular space] + H+ [cytosol] + K+ [cytosol] | several | - | bin72.fa_assembly.RAST.CDS.907_mRNA and bin72.fa_assembly.RAST.CDS.907 and bin72.fa_assembly.RAST.CDS.736 and bin72.fa_assembly.RAST.CDS.736_mRNA | -
Zn2+:proton symport | Zn2+ [extracellular space] + H+ [extracellular space] → Zn2+ [cytosol] + H+ [cytosol] | several | - | bin72.fa_assembly.RAST.CDS.449_mRNA and bin72.fa_assembly.RAST.CDS.449 | -
cytochrome-bd oxidase (2 protons translocated) | 0.5 O2 [cytosol] + 4 H+ [cytosol] + cytochrome-bd-red [cytosol] → H2O [cytosol] + 2 H+ [extracellular space] + cytochrome-bd-ox [cytosol] | several | - | bin72.fa_assembly.RAST.CDS.255 and bin72.fa_assembly.RAST.CDS.1663_mRNA and bin72.fa_assembly.RAST.CDS.255_mRNA and bin72.fa_assembly.RAST.CDS.1663 and bin72.fa_assembly.RAST.CDS.256 and bin72.fa_assembly.RAST.CDS.256_mRNA | -
cytochrome-bd reductase (ubiquinol: 2 protons) | Ubiquinol-8 [cytosol] + cytochrome-bd-ox [cytosol] → 2 H+ [extracellular space] + Ubiquinone-8 [cytosol] + cytochrome-bd-red [cytosol] | several | - | bin72.fa_assembly.RAST.CDS.255 and bin72.fa_assembly.RAST.CDS.1663_mRNA and bin72.fa_assembly.RAST.CDS.255_mRNA and bin72.fa_assembly.RAST.CDS.1663 and bin72.fa_assembly.RAST.CDS.256 and bin72.fa_assembly.RAST.CDS.256_mRNA | -
cytochrome-bd reductase (menaquinol: 2 protons) | Menaquinol 8 [cytosol] + cytochrome-bd-ox [cytosol] → 2 H+ [extracellular space] + Menaquinone 8 [cytosol] + cytochrome-bd-red [cytosol] | several | - | bin72.fa_assembly.RAST.CDS.255 and bin72.fa_assembly.RAST.CDS.1663_mRNA and bin72.fa_assembly.RAST.CDS.255_mRNA and bin72.fa_assembly.RAST.CDS.1663 and bin72.fa_assembly.RAST.CDS.256 and bin72.fa_assembly.RAST.CDS.256_mRNA | -